. (ModelSEED/MicrobiomeNotebooks): biotin biosynthesis I
Organism: Agathobacter rectalis ATCC 33656
7 reactions and 5 genes.
The model file names no subsystems; reactions are grouped by the subsystem or pathway that their identifiers have in BiGG, VMH, KEGG or MetaCyc, so a group may be only a fragment of its pathway.

- Malonyl-acyl-carrierprotein- + Malonyl-acp-methyl-ester ⇌ CO2 + ACP + 3-Ketoglutaryl-ACP-methyl-ester in the cytosol. 3-oxo-glutaryl-[acp] methyl ester synthase, encoded by PDNKFB_14210.
- NADPH + H+ + 3-Ketoglutaryl-ACP-methyl-ester ⇌ NADP + 3-Hydroxyglutaryl-ACP-methyl-ester in the cytosol. 3-oxo-glutaryl-[acp] methyl ester reductase (EC 1.1.1.100), encoded by PDNKFB_14205.
- 3-Hydroxyglutaryl-ACP-methyl-ester → H2O + Enoylglutaryl-ACP-methyl-esters in the cytosol. RXN-11477 (EC 4.2.1.59), encoded by PDNKFB_14215.
- NADPH + H+ + 3-Ketopimeloyl-ACP-methyl-esters ⇌ NADP + 3-hydroxypimeloyl-ACP-methyl-esters in the cytosol. 3-oxo-pimeloyl-[acp] methyl ester reductase (EC 1.1.1.100), encoded by PDNKFB_14205 or PDNKFB_14205.
- 3-hydroxypimeloyl-ACP-methyl-esters → H2O + Enoylpimeloyl-ACP-methyl-esters in the cytosol. RXN-11481 (EC 4.2.1.59), encoded by PDNKFB_14215.
- NADPH + H+ + Enoylpimeloyl-ACP-methyl-esters ⇌ NADP + O-[S-(6-methoxycarbonylhexanoyl)pantetheine-4'-phosphoryl]-L-serine(1-) residue in the cytosol. RXN-11482 (EC 1.3.1.10), encoded by PDNKFB_14195.
- 2 S-Adenosyl-L-methionine + L-Cysteine + Dethiobiotin → L-Alanine + 2 L-Methionine + BIOT + 2 5'-Deoxyadenosine in the cytosol. biotin synthase (EC 2.8.1.6), encoded by PDNKFB_07605.